GDP-mannose biosynthesis in an organism or community that the file does not name
Subsystem of Mada106 (Talon-Jost/SynCom), a genome-scale metabolic model of an organism or community that the file does not name. It holds 6 reactions and 2 genes.

1. D-glucose-6-phosphate aldose-ketose-isomerase (rxn00558_c0), EC 5.3.1.9
   D-glucose-6-phosphate ⇌ D-fructose-6-phosphate  (cytosol)

2. beta-D-Glucose 6-phosphate ketol-isomerase (rxn02380_c0), EC 5.3.1.9
   beta-D-Glucose 6-phosphate ⇌ D-fructose-6-phosphate  (cytosol)

3. D-Mannose 6-phosphate 1,6-phosphomutase (rxn01329_c0), EC 5.4.2.8, 2.7.5.7
   D-mannose-6-phosphate ⇌ D-Mannose1-phosphate  (cytosol)
   Genes: gnl_DSMZ_unitig_0_quiver_consensus_2275765_2274350

4. GTP:alpha-D-mannose-1-phosphate guanylyltransferase (rxn00641_c0), EC 2.7.7.13
   GTP + D-Mannose1-phosphate → PPi + GDP-mannose  (cytosol)
   Genes: gnl_DSMZ_unitig_0_quiver_consensus_1737204_1738115

5. alpha-D-Glucose 6-phosphate ketol-isomerase (rxn01977_c0), EC 5.3.1.9
   D-glucose-6-phosphate ⇌ beta-D-Glucose 6-phosphate  (cytosol)

6. alpha-D-Glucose 6-phosphate ketol-isomerase (rxn15364_c0), EC 5.3.1.9
   6-O-phosphonato-alpha-D-glucopyranose ⇌ 6-O-phosphonato-beta-D-fructofuranose  (cytosol)